Methane metabolism in Bacteroides sp. UBA7116 & UBA7052 (metagenomic species pangenome msp_0438)
Subsystem of Gut microbiome atlas model msp_0438, a genome-scale metabolic model of Bacteroides sp. UBA7116 & UBA7052 (metagenomic species pangenome msp_0438). It holds 5 reactions.
The model file names no subsystems; reactions are grouped by the subsystem or pathway that their identifiers have in BiGG, VMH, KEGG or MetaCyc, so a group may be only a fragment of its pathway.

1. S-Formylglutathione hydrolase, EC 3.1.2.12
   H2O + S-Formylglutathione -> GSH + Formate + H+  (cytosol)

2. rxn03644, EC 5.-.-.-
   D-arabino-6-Phospho-hex-3-ulose <-> D-fructose-6-phosphate  (cytosol)

3. ATP:D-fructose-6-phosphate 1-phosphotransferase, EC 2.7.1.11
   ATP + D-fructose-6-phosphate -> ADP + D-fructose-1,6-bisphosphate  (cytosol)

4. D-Fructose-1,6-bisphosphate 1-phosphohydrolase, EC 3.1.3.11
   H2O + D-fructose-1,6-bisphosphate -> Phosphate + H+ + D-fructose-6-phosphate  (cytosol)

5. D-Fructose-1,6-bisphosphate D-glyceraldehyde-3-phosphate-lyase, EC 4.1.2.13
   D-fructose-1,6-bisphosphate <-> Glycerone-phosphate + Glyceraldehyde3-phosphate  (cytosol)